One subsystem of AGORA2 Salmonella enterica subsp enterica serovar Newport str CVM 21538, a genome-scale metabolic model of Salmonella enterica subsp enterica serovar Newport str CVM 21538, version 2.01: 3 reactions and 2 genes.

1. 6, 7-Dihydropteridine Reductase, EC 1.5.1.34
   6,7-dihydrobiopterin + H+ + NADH -> NAD+ + 5,6,7,8-tetrahydrobiopterin  (cytosol)
   Genes: SEEN538_RS17175
   MetaNetX MNXR97436

2. GTP Cyclohydrolase I, EC 3.5.4.16
   GTP + H2O -> 7,8-dihydroneopterin 3-triphosphate(4-) + Formate + H+  (cytosol)
   Genes: 796731.3.820_1.peg
   Rhea 17476; KEGG R00424; MetaNetX MNXR100453

3. NADPH:6, 7-Dihydropteridine Oxidoreductase Ec:1.5.1.34
   6,7-dihydrobiopterin + H+ + NADPH -> NADP+ + 5,6,7,8-tetrahydrobiopterin  (cytosol)
   Genes: SEEN538_RS17175
   MetaNetX MNXR105334

Genes: SEEN538_RS17175, 796731.3.820_1.peg

Subsystem: Tetrahydrobiopterin metabolism